GCA_006742065.1 (dienerlab/2026_strain_course): stearate biosynthesis II (bacteria and plants)
Organism: an organism or community that the file does not name
114 reactions and 9 genes.

reaction | equation | compartment | EC | gene rule | PMID
rxn00873_c0: Butanoate:CoA ligase (AMP-forming) | ATP + CoA + Butyrate -> PPi + H+ + AMP + Butyryl-CoA | cytosol | 6.2.1.2, 6.2.1.3 | - | -
rxn00947_c0: Palmitate:CoA ligase (AMP-forming) | ATP + CoA + Palmitate -> PPi + H+ + AMP + Palmitoyl-CoA | cytosol | 6.2.1.2, 6.2.1.3 | - | -
rxn05247_c0: FACOAL140(ISO) | ATP + CoA + fa1 -> PPi + AMP + fa1coa | cytosol | 6.2.1.2, 6.2.1.3 | - | -
rxn05248_c0: FACOAL150(anteiso) | ATP + CoA + fa4 -> PPi + AMP + fa4coa | cytosol | 6.2.1.2, 6.2.1.3 | - | -
rxn05249_c0: FACOAL150(ISO) | ATP + CoA + fa3 -> PPi + AMP + fa3coa | cytosol | 6.2.1.2, 6.2.1.3 | - | -
rxn05250_c0: FACOAL160(ISO) | ATP + CoA + fa6 -> PPi + AMP + fa6coa | cytosol | 6.2.1.2, 6.2.1.3 | - | -
rxn05251_c0: FACOAL170(anteiso) | ATP + CoA + fa12 -> PPi + AMP + fa12coa | cytosol | 6.2.1.2, 6.2.1.3 | - | -
rxn05252_c0: FACOAL170(ISO) | ATP + CoA + fa11 -> PPi + AMP + fa11coa | cytosol | 6.2.1.2, 6.2.1.3 | - | -
rxn05324_c0: Dodecanoyl-[acyl-carrier protein]:malonyl-CoA C-acyltransferase(decarboxylating, oxoacyl- and enoyl-reducing) | H+ + NADH + (2E)-Dodecenoyl-[acp] -> NAD + Dodecanoyl-ACP | cytosol | 1.3.1.9 | AP019716_1_2532 or AP019716_1_594 | -
rxn05345_c0: dodecanoyl-[acyl-carrier-protein]:malonyl-[acyl-carrier-protein] C-acyltransferase (decarboxylating) | H+ + Dodecanoyl-ACP + Malonyl-acyl-carrierprotein- -> CO2 + 3-oxotetradecanoyl-acp + ACP | cytosol | 2.3.1.179, 2.3.1.41 | AP019716_1_2529 or AP019716_1_2530 or AP019716_1_2534 or AP019716_1_594 | -
rxn05342_c0: (3R)-3-Hydroxytetradecanoyl-[acyl-carrier-protein]:NADP+ oxidoreductase | NADP + HMA <-> H+ + NADPH + 3-oxotetradecanoyl-acp | cytosol | 1.1.1.100 | AP019716_1_2530 or AP019716_1_594 | -
rxn06556_c0: Dodecanoyl-[acyl-carrier-protein] hydrolase | H2O + Dodecanoyl-ACP -> H+ + ACP + ddca | cytosol | 3.1.2.21 | AP019716_1_2796 or AP019716_1_314 or AP019716_1_3256 | -
rxn09452_c0: acyl-coenzyme A ligase | ATP + CoA + ddca -> PPi + H+ + AMP + Lauroyl-CoA | cytosol | 6.2.1.2, 6.2.1.3 | - | -
rxn05329_c0: (3R)-3-Hydroxybutanoyl-[acyl-carrier-protein] hydro-lyase | (R)-3-Hydroxybutanoyl-[acyl-carrier protein] -> H2O + But-2-enoyl-[acyl-carrier protein] | cytosol | 4.2.1.59 | AP019716_1_2527 | -
rxn05322_c0: Butyryl-[acyl-carrier protein]:malonyl-CoA C-acyltransferase(decarboxylating, oxoacyl- and enoyl-reducing) | H+ + NADH + But-2-enoyl-[acyl-carrier protein] -> NAD + Butyryl-ACP | cytosol | 1.3.1.9 | AP019716_1_2532 or AP019716_1_594 | -
rxn05346_c0: butyryl-[acyl-carrier protein]:malonyl-[acyl-carrier-protein] C-acyltransferase (decarboxylating) | H+ + Butyryl-ACP + Malonyl-acyl-carrierprotein- -> CO2 + 3-Oxohexanoyl-[acp] + ACP | cytosol | 2.3.1.179, 2.3.1.41 | AP019716_1_2529 or AP019716_1_2530 or AP019716_1_2534 or AP019716_1_594 | -
rxn05337_c0: (3R)-3-Hydroxyhexanoyl-[acyl-carrier-protein]:NADP+ oxidoreductase | NADP + D-3-Hydroxyhexanoyl-[acp] <-> H+ + NADPH + 3-Oxohexanoyl-[acp] | cytosol | 1.1.1.100 | AP019716_1_2530 or AP019716_1_594 | -
rxn07981_c0: 3-hydroxyacyl-[acyl-carrier-protein] dehydratase (n-C4:0) | (R)-3-Hydroxyacyl-[acyl-carrier protein] <-> H2O + But-2-enoyl-[acyl-carrier protein] | cytosol | 4.2.1.59 | AP019716_1_2527 | -
rxn05330_c0: (3R)-3-Hydroxybutanoyl-[acyl-carrier-protein] hydro-lyase | D-3-Hydroxyhexanoyl-[acp] <-> H2O + (2E)-Hexenoyl-[acp] | cytosol | 4.2.1.59 | AP019716_1_2527 or AP019716_1_2530 or AP019716_1_594 | -
rxn05326_c0: Hexanoyl-[acyl-carrier protein]:malonyl-CoA C-acyltransferase(decarboxylating, oxoacyl- and enoyl-reducing) | H+ + NADH + (2E)-Hexenoyl-[acp] -> NAD + Hexanoyl-ACP | cytosol | 1.3.1.9 | AP019716_1_2532 or AP019716_1_594 | -
rxn05350_c0: hexanoyl-[acyl-carrier protein]:malonyl-[acyl-carrier-protein] C-acyltransferase (decarboxylating) | H+ + Hexanoyl-ACP + Malonyl-acyl-carrierprotein- -> CO2 + 3-oxooctanoyl-acp + ACP | cytosol | 2.3.1.179, 2.3.1.41 | AP019716_1_2529 or AP019716_1_2530 or AP019716_1_2534 or AP019716_1_594 | -
rxn05341_c0: (3R)-3-Hydroxyoctanoyl-[acyl-carrier-protein]:NADP+ oxidoreductase | NADP + (R)-3-Hydroxyoctanoyl-[acyl-carrier protein] <-> H+ + NADPH + 3-oxooctanoyl-acp | cytosol | 1.1.1.100 | AP019716_1_2530 or AP019716_1_594 | -
rxn05332_c0: (3R)-3-Hydroxypalmitoyl-[acyl-carrier-protein] hydro-lyase | R-3-hydroxypalmitoyl-acyl-carrierprotein- <-> H2O + (2E)-Hexadecenoyl-[acp] | cytosol | 4.2.1.59 | AP019716_1_2527 or AP019716_1_2530 or AP019716_1_594 | -
rxn05328_c0: Hexadecanoyl-[acyl-carrier protein]:malonyl-CoA C-acyltransferase(decarboxylating, oxoacyl- and enoyl-reducing) | H+ + NADH + (2E)-Hexadecenoyl-[acp] -> NAD + hexadecanoyl-acp | cytosol | 1.3.1.9 | AP019716_1_2532 or AP019716_1_594 | -
rxn08392_c0: trans hexadecenoyl-[acp] reductase | H+ + NADH + (2E)-Hexadecenoyl-[acp] -> NAD + Palmitoyl-ACP | cytosol | 1.3.1.9 | AP019716_1_2532 | -
rxn08001_c0: 3-oxoacyl-[acyl-carrier-protein] synthase (n-C18:0) | H+ + Malonyl-acyl-carrierprotein- + Palmitoyl-ACP -> CO2 + ACP + 3-Oxooctadecanoyl-[acyl-carrier protein] | cytosol | 2.3.1.179, 2.3.1.41 | AP019716_1_2529 | -
rxn07992_c0: 3-oxoacyl-[acyl-carrier-protein] reductase (n-C18:0) | H+ + NADPH + 3-Oxooctadecanoyl-[acyl-carrier protein] <-> NADP + R-3-Hydroxyoctadecanoyl-acyl-carrierprotein- | cytosol | 1.1.1.100 | AP019716_1_2530 | -
rxn07979_c0: 3-hydroxyacyl-[acyl-carrier-protein] dehydratase (n-C18:0) | R-3-Hydroxyoctadecanoyl-acyl-carrierprotein- -> H2O + trans-octadec-2-enoyl-[acyl-carrier protein] | cytosol | 4.2.1.59 | AP019716_1_2527 | -
rxn05334_c0: (3R)-3-Hydroxybutanoyl-[acyl-carrier-protein] hydro-lyase | (R)-3-Hydroxyoctanoyl-[acyl-carrier protein] -> H2O + (2E)-Octenoyl-[acp] | cytosol | 4.2.1.59 | AP019716_1_2527 or AP019716_1_2530 or AP019716_1_594 | -
rxn05325_c0: Octanoyl-[acyl-carrier protein]:malonyl-CoA C-acyltransferase(decarboxylating, oxoacyl- and enoyl-reducing) | H+ + NADH + (2E)-Octenoyl-[acp] -> NAD + Octanoyl-ACP | cytosol | 1.3.1.9 | AP019716_1_2532 or AP019716_1_594 | -
rxn05343_c0: Octanoyl-[acyl-carrier protein]:malonyl-[acyl-carrier-protein] C-acyltransferase (decarboxylating) | H+ + Octanoyl-ACP + Malonyl-acyl-carrierprotein- -> CO2 + 3-oxodecanoyl-acp + ACP | cytosol | 2.3.1.179, 2.3.1.41 | AP019716_1_2529 or AP019716_1_2530 or AP019716_1_2534 or AP019716_1_594 | -
rxn05338_c0: (3R)-3-Hydroxydecanoyl-[acyl-carrier-protein]:NADP+ oxidoreductase | H+ + NADPH + 3-oxodecanoyl-acp -> NADP + (R)-3-Hydroxydecanoyl-[acyl-carrier protein] | cytosol | 1.1.1.100 | AP019716_1_2530 or AP019716_1_594 | -
rxn05333_c0: (3R)-3-Hydroxybutanoyl-[acyl-carrier-protein] hydro-lyase | (R)-3-Hydroxydecanoyl-[acyl-carrier protein] <-> H2O + (2E)-Decenoyl-[acp] | cytosol | 4.2.1.59 | AP019716_1_2527 or AP019716_1_2530 or AP019716_1_594 | -
rxn05327_c0: Decanoyl-[acyl-carrier protein]:malonyl-CoA C-acyltransferase(decarboxylating, oxoacyl- and enoyl-reducing) | H+ + NADH + (2E)-Decenoyl-[acp] -> NAD + Decanoyl-ACP | cytosol | 1.3.1.9 | AP019716_1_2532 or AP019716_1_594 | -
rxn05348_c0: Decanoyl-[acyl-carrier protein]:malonyl-[acyl-carrier-protein] C-acyltransferase (decarboxylating) | H+ + Decanoyl-ACP + Malonyl-acyl-carrierprotein- -> CO2 + 3-oxododecanoyl-acp + ACP | cytosol | 2.3.1.179, 2.3.1.41 | AP019716_1_2529 or AP019716_1_2530 or AP019716_1_2534 or AP019716_1_594 | -
rxn05340_c0: (3R)-3-Hydroxydodecanoyl-[acyl-carrier-protein]:NADP+ oxidoreductase | NADP + D-3-Hydroxydodecanoyl-[acp] <-> H+ + NADPH + 3-oxododecanoyl-acp | cytosol | 1.1.1.100 | AP019716_1_2530 or AP019716_1_594 | -
rxn08433_c0: fatty-acyl-ACP hydrolase | H2O + Decanoyl-ACP -> H+ + ACP + Decanoate | cytosol | 3.1.2.14 | - | -
rxn09453_c0: fatty-acid--CoA ligase (decanoate), peroxisomal | ATP + CoA + Decanoate -> PPi + H+ + AMP + Decanoyl-CoA | cytosol | 6.2.1.2, 6.2.1.3 | - | -
rxn08438_c0: fatty-acyl-ACP hydrolase | H2O + Octanoyl-ACP -> H+ + ACP + octanoate | cytosol | 3.1.2.14 | - | -
rxn09444_c0: octanoyl-CoA ligase | ATP + CoA + octanoate -> PPi + H+ + AMP + Octanoyl-CoA | cytosol | 6.2.1.2, 6.2.1.3 | - | -
rxn05335_c0: (3R)-3-Hydroxypalmitoyl-[acyl-carrier-protein] hydro-lyase | HMA <-> H2O + (2E)-Tetradecenoyl-[acp] | cytosol | 4.2.1.59 | AP019716_1_2527 or AP019716_1_2530 or AP019716_1_594 | -
rxn05323_c0: Tetradecanoyl-[acyl-carrier protein]:malonyl-CoA C-acyltransferase(decarboxylating, oxoacyl- and enoyl-reducing) | H+ + NADH + (2E)-Tetradecenoyl-[acp] -> NAD + Myristoyl-ACP | cytosol | 1.3.1.9 | AP019716_1_2532 or AP019716_1_594 | -
rxn05344_c0: Tetradecanoyl-[acyl-carrier protein]:malonyl-[acyl-carrier-protein] C-acyltransferase (decarboxylating) | H+ + Myristoyl-ACP + Malonyl-acyl-carrierprotein- -> CO2 + 3-oxohexadecanoyl-acp + ACP | cytosol | 2.3.1.179, 2.3.1.41 | AP019716_1_2529 or AP019716_1_2530 or AP019716_1_2534 or AP019716_1_594 | -
rxn05336_c0: (3R)-3-Hydroxypalmitoyl-[acyl-carrier-protein]:NADP+ oxidoreductase | NADP + R-3-hydroxypalmitoyl-acyl-carrierprotein- <-> H+ + NADPH + 3-oxohexadecanoyl-acp | cytosol | 1.1.1.100 | AP019716_1_2530 or AP019716_1_594 | -
rxn08434_c0: fatty-acyl-ACP hydrolase | H2O + Myristoyl-ACP -> H+ + ACP + Myristic acid | cytosol | 3.1.2.14 | - | -
rxn05736_c0: acyl-coenzyme A ligase | ATP + CoA + Myristic acid -> PPi + H+ + AMP + Myristoyl-CoA | cytosol | 6.2.1.2, 6.2.1.3 | - | -
rxn05339_c0: (3R)-3-Hydroxybutanoyl-[acyl-carrier protein]:NADP+ oxidoreductase | NADP + (R)-3-Hydroxybutanoyl-[acyl-carrier protein] <-> H+ + NADPH + Acetoacetyl-ACP | cytosol | 1.1.1.100 | AP019716_1_2530 or AP019716_1_594 | -
rxn05347_c0: Acyl-[acyl-carrier-protein]:malonyl-[acyl-carrier-protein] C-acyltransferase (decarboxylating) | H+ + Malonyl-acyl-carrierprotein- + Acetyl-ACP -> CO2 + Acetoacetyl-ACP + ACP | cytosol | 2.3.1.179, 2.3.1.41 | AP019716_1_2529 or AP019716_1_2530 or AP019716_1_2534 or AP019716_1_594 | -
rxn05360_c0: 4-methyl-3-oxo-hexanoyl-ACP:NADP+ oxidoreductase | H+ + NADPH + 4-methyl-3-oxo-hexanoyl-ACP <-> NADP + 4-methyl-3-hydroxy-hexanoyl-ACP | cytosol | 1.1.1.100 | AP019716_1_2530 | -
rxn05364_c0: 6-methyl-3-oxo-octanoyl-ACP:NADP+ oxidoreductase | H+ + NADPH + 6-methyl-3-oxo-octanoyl-ACP <-> NADP + 6-methyl-3-hydroxy-octanoyl-ACP | cytosol | 1.1.1.100 | AP019716_1_2530 | -
rxn05368_c0: 8-methyl-3-oxo-decanoyl-ACP:NADP+ oxidoreductase | H+ + NADPH + 8-methyl-3-oxo-decanoyl-ACP <-> NADP + 8-methyl-3-hydroxy-decanoyl-ACP | cytosol | 1.1.1.100 | AP019716_1_2530 | -
rxn05372_c0: 10-methyl-3-oxo-dodecanoyl-ACP:NADP+ oxidoreductase | H+ + NADPH + 10-methyl-3-oxo-dodecanoyl-ACP <-> NADP + 10-methyl-3-hydroxy-dodecanoyl-ACP | cytosol | 1.1.1.100 | AP019716_1_2530 | -
rxn05376_c0: 12-methyl-3-oxo-tetra-decanoyl-ACP:NADP+ oxidoreductase | H+ + NADPH + 12-methyl-3-oxo-tetra-decanoyl-ACP <-> NADP + 12-methyl-3-hydroxy-tetra-decanoyl-ACP | cytosol | 1.1.1.100 | AP019716_1_2530 | -
rxn05380_c0: 14-methyl-3-oxo-hexa-decanoyl-ACP:NADP+ oxidoreductase | H+ + NADPH + 14-methyl-3-oxo-hexa-decanoyl-ACP <-> NADP + 14-methyl-3-hydroxy-hexa-decanoyl-ACP | cytosol | 1.1.1.100 | AP019716_1_2530 | -
rxn05385_c0: 5-methyl-3-oxo-hexanoyl-ACP:NADP+ oxidoreductase | H+ + NADPH + 5-methyl-3-oxo-hexanoyl-ACP <-> NADP + 5-methyl-3-hydroxy-hexanoyl-ACP | cytosol | 1.1.1.100 | AP019716_1_2530 | -
rxn05389_c0: 7-methyl-3-oxo-octanoyl-ACP:NADP+ oxidoreductase | H+ + NADPH + 7-methyl-3-oxo-octanoyl-ACP <-> NADP + 7-methyl-3-hydroxy-octanoyl-ACP | cytosol | 1.1.1.100 | AP019716_1_2530 | -
rxn05393_c0: 9-methyl-3-oxo-decanoyl-ACP:NADP+ oxidoreductase | H+ + NADPH + 9-methyl-3-oxo-decanoyl-ACP <-> NADP + 9-methyl-3-hydroxy-decanoyl-ACP | cytosol | 1.1.1.100 | AP019716_1_2530 | -
rxn05397_c0: 11-methyl-3-oxo-dodecanoyl-ACP:NADP+ oxidoreductase | H+ + NADPH + 11-methyl-3-oxo-dodecanoyl-ACP <-> NADP + 11-methyl-3-hydroxy-dodecanoyl-ACP | cytosol | 1.1.1.100 | AP019716_1_2530 | -
rxn05401_c0: 13-methyl-3-oxo-tetra-decanoyl-ACP:NADP+ oxidoreductase | H+ + NADPH + 13-methyl-3-oxo-tetra-decanoyl-ACP <-> NADP + 13-methyl-3-hydroxy-tetra-decanoyl-ACP | cytosol | 1.1.1.100 | AP019716_1_2530 | -
rxn05405_c0: 15-methyl-3-oxo-hexa-decanoyl-ACP:NADP+ oxidoreductase | H+ + NADPH + 15-methyl-3-oxo-hexa-decanoyl-ACP <-> NADP + 15-methyl-3-hydroxy-hexa-decanoyl-ACP | cytosol | 1.1.1.100 | AP019716_1_2530 | -
rxn05410_c0: 4-methyl-3-oxo-pentanoyl-ACP:NADP+ oxidoreductase | H+ + NADPH + 4-methyl-3-oxo-pentanoyl-ACP <-> NADP + 4-methyl-3-hydroxy-pentanoyl-ACP | cytosol | 1.1.1.100 | AP019716_1_2530 | -
rxn05414_c0: 6-methyl-3-oxo-heptanoyl-ACP:NADP+ oxidoreductase | H+ + NADPH + 6-methyl-3-oxo-heptanoyl-ACP <-> NADP + 6-methyl-3-hydroxy-heptanoyl-ACP | cytosol | 1.1.1.100 | AP019716_1_2530 | -
rxn05418_c0: 8-methyl-3-oxo-nonanoyl-ACP:NADP+ oxidoreductase | H+ + NADPH + 8-methyl-3-oxo-nonanoyl-ACP <-> NADP + 8-methyl-3-hydroxy-nonanoyl-ACP | cytosol | 1.1.1.100 | AP019716_1_2530 | -
rxn05422_c0: 10-methyl-3-oxo-undecanoyl-ACP:NADP+ oxidoreductase | H+ + NADPH + 10-methyl-3-oxo-undecanoyl-ACP <-> NADP + 10-methyl-3-hydroxy-undecanoyl-ACP | cytosol | 1.1.1.100 | AP019716_1_2530 | -
rxn05426_c0: 12-methyl-3-oxo-tridecanoyl-ACP:NADP+ oxidoreductase | H+ + NADPH + 12-methyl-3-oxo-tridecanoyl-ACP <-> NADP + 12-methyl-3-hydroxy-tridecanoyl-ACP | cytosol | 1.1.1.100 | AP019716_1_2530 | -
rxn05430_c0: 14-methyl-3-oxo-pentadecanoyl-ACP:NADP+ oxidoreductase | H+ + NADPH + 14-methyl-3-oxo-pentadecanoyl-ACP <-> NADP + 14-methyl-3-hydroxy-pentadecanoyl-ACP | cytosol | 1.1.1.100 | AP019716_1_2530 | -
rxn05461_c0: 3-Hydroxyoctodecanoyl-ACP:NADP+ oxidoreductase | H+ + NADPH + 3-Oxooctodecanoyl-ACP <-> NADP + 3-Hydroxyoctodecanoyl-ACP | cytosol | 1.1.1.100 | AP019716_1_2530 | -
rxn05994_c0: acyl-[acyl-carrier-protein]:NAD+ oxidoreductase | H+ + NADH + trans-2,3-Dehydroacyl-[acyl-carrier protein] -> NAD + Acyl-[acyl-carrier protein] | cytosol | 1.3.1.9 | AP019716_1_2532 | -
rxn06698_c0: (3R)-3-Hydroxypalmitoyl-[acyl-carrier protein] hydro-lyase | R-3-hydroxypalmitoyl-acyl-carrierprotein- <-> H2O + 2-Hexadecenoyl-[acyl-carrier protein] | cytosol | 4.2.1.59 | AP019716_1_2527 | -
rxn07579_c0: rxn07579 | H+ + NADH + (2E)-Octadecenoyl-[acp] -> NAD + Stearoyl-[acyl-carrier protein] | cytosol | 1.3.1.9 | AP019716_1_2532 | -
rxn34724_c0: RXN-9548 | H2O + Stearoyl-[acyl-carrier protein] -> H+ + ACP + ocdca | cytosol | 3.1.2.14 | - | -
rxn09449_c0: acyl-coenzyme A ligase | ATP + CoA + ocdca -> PPi + H+ + AMP + strcoa | cytosol | 6.2.1.2, 6.2.1.3 | - | -
rxn07997_c0: 3-oxoacyl-[acyl-carrier-protein] synthase (n-C12:1) | H+ + Malonyl-acyl-carrierprotein- + cis-dec-3-enoyl-[acyl-carrier protein] -> CO2 + ACP + 3-oxo-cis-dodec-5-enoyl-[acyl-carrier protein] | cytosol | 2.3.1.179, 2.3.1.41 | AP019716_1_2529 | -
rxn07987_c0: 3-oxoacyl-[acyl-carrier-protein] reductase (n-C12:1) | H+ + NADPH + 3-oxo-cis-dodec-5-enoyl-[acyl-carrier protein] <-> NADP + (R)-3-hydroxy-cis-dodec-5-enoyl-[acyl-carrier protein] | cytosol | 1.1.1.100 | AP019716_1_2530 | -
rxn07976_c0: 3-hydroxyacyl-[acyl-carrier-protein] dehydratase (n-C12:1) | (R)-3-hydroxy-cis-dodec-5-enoyl-[acyl-carrier protein] -> H2O + trans-3-cis-5-dodecenoyl-[acyl-carrier protein] | cytosol | 4.2.1.59 | AP019716_1_2527 | -
rxn08386_c0: enoyl-[acyl-carrier-protein] reductase (NADH) (n-C12:1) | H+ + NADH + trans-3-cis-5-dodecenoyl-[acyl-carrier protein] <-> NAD + cis-dodec-5-enoyl-[acyl-carrier protein] | cytosol | 1.3.1.9 | AP019716_1_2532 | -
rxn07998_c0: 3-oxoacyl-[acyl-carrier-protein] synthase (n-C14:1) | H+ + Malonyl-acyl-carrierprotein- + cis-dodec-5-enoyl-[acyl-carrier protein] -> CO2 + ACP + 3-oxo-cis-myristol-7-eoyl-[acyl-carrier protein] | cytosol | 2.3.1.179, 2.3.1.41 | AP019716_1_2529 | -
rxn07989_c0: 3-oxoacyl-[acyl-carrier-protein] reductase (n-C14:1) | H+ + NADPH + 3-oxo-cis-myristol-7-eoyl-[acyl-carrier protein] <-> NADP + (R)-3-hydroxy-cis-myristol-7-eoyl-[acyl-carrier protein] | cytosol | 1.1.1.100 | AP019716_1_2530 | -
rxn07977_c0: 3-hydroxyacyl-[acyl-carrier-protein] dehydratase (n-C14:1) | (R)-3-hydroxy-cis-myristol-7-eoyl-[acyl-carrier protein] -> H2O + trans-3-cis-7-myristoleoyl-[acyl-carrier protein] | cytosol | 4.2.1.59 | AP019716_1_2527 | -
rxn08390_c0: enoyl-[acyl-carrier-protein] reductase (NADH) (n-C14:1) | H+ + NADH + trans-3-cis-7-myristoleoyl-[acyl-carrier protein] <-> NAD + Tetradecenoyl-ACP | cytosol | 1.3.1.9 | AP019716_1_2532 | -
rxn08000_c0: 3-oxoacyl-[acyl-carrier-protein] synthase (n-C16:1) | H+ + Malonyl-acyl-carrierprotein- + Tetradecenoyl-ACP -> CO2 + ACP + 3-oxo-cis-palm-9-eoyl-[acyl-carrier protein] | cytosol | 2.3.1.179, 2.3.1.41 | AP019716_1_2529 | -
rxn07991_c0: 3-oxoacyl-[acyl-carrier-protein] reductase (n-C16:1) | H+ + NADPH + 3-oxo-cis-palm-9-eoyl-[acyl-carrier protein] <-> NADP + (R)-3-hydroxy-cis-palm-9-eoyl-[acyl-carrier protein] | cytosol | 1.1.1.100 | AP019716_1_2530 | -
rxn07978_c0: 3-hydroxyacyl-[acyl-carrier-protein] dehydratase (n-C16:1) | (R)-3-hydroxy-cis-palm-9-eoyl-[acyl-carrier protein] -> H2O + trans-3-cis-9-palmitoleoyl-[acyl-carrier protein] | cytosol | 4.2.1.59 | AP019716_1_2527 | -
rxn08394_c0: enoyl-[acyl-carrier-protein] reductase (NADH) (n-C16:1) | H+ + NADH + trans-3-cis-9-palmitoleoyl-[acyl-carrier protein] <-> NAD + Hexadecenoyl-ACP | cytosol | 1.3.1.9 | AP019716_1_2532 | -
rxn08002_c0: 3-oxoacyl-[acyl-carrier-protein] synthase (n-C18:1) | H+ + Malonyl-acyl-carrierprotein- + Hexadecenoyl-ACP -> CO2 + ACP + 3-oxo-cis-vacc-11-enoyl-[acyl-carrier protein] | cytosol | 2.3.1.179, 2.3.1.41 | AP019716_1_2529 | -
rxn07993_c0: 3-oxoacyl-[acyl-carrier-protein] reductase (n-C18:1) | H+ + NADPH + 3-oxo-cis-vacc-11-enoyl-[acyl-carrier protein] <-> NADP + (R)-3-hydroxy-cis-vacc-11-enoyl-[acyl-carrier protein] | cytosol | 1.1.1.100 | AP019716_1_2530 | -
rxn07980_c0: 3-hydroxyacyl-[acyl-carrier-protein] dehydratase (n-C18:1) | (R)-3-hydroxy-cis-vacc-11-enoyl-[acyl-carrier protein] -> H2O + trans-3-cis-11-vacceoyl-[acyl-carrier protein] | cytosol | 4.2.1.59 | AP019716_1_2527 | -
rxn08398_c0: enoyl-[acyl-carrier-protein] reductase (NADH) (n-C18:1) | H+ + NADH + trans-3-cis-11-vacceoyl-[acyl-carrier protein] <-> NAD + Octadecenoyl-ACP | cytosol | 1.3.1.9 | AP019716_1_2532 | -
rxn08448_c0: fatty-acid-CoA ligase (decanoate transport via vectoral Co-A coupling) | ATP [cytosol] + CoA [cytosol] + H+ [extracellular space] + Decanoate [extracellular space] -> PPi [cytosol] + 2 H+ [cytosol] + AMP [cytosol] + Decanoyl-CoA [cytosol] | several | 6.2.1.2, 6.2.1.3 | - | -
rxn08449_c0: fatty-acid-CoA ligase (dodecanoate transport via vectoral Co-A coupling) | ATP [cytosol] + CoA [cytosol] + H+ [extracellular space] + ddca [extracellular space] -> PPi [cytosol] + 2 H+ [cytosol] + AMP [cytosol] + Lauroyl-CoA [cytosol] | several | 6.2.1.2, 6.2.1.3 | - | -
rxn08450_c0: fatty-acid-CoA ligase (tetradecanoate transport via vectoral Co-A coupling) | ATP [cytosol] + CoA [cytosol] + H+ [extracellular space] + Myristic acid [extracellular space] -> PPi [cytosol] + 2 H+ [cytosol] + AMP [cytosol] + Myristoyl-CoA [cytosol] | several | 6.2.1.2, 6.2.1.3 | - | -
rxn08451_c0: fatty-acid-CoA ligase (tetradecenoate transport via vectoral Co-A coupling) | ATP [cytosol] + CoA [cytosol] + H+ [extracellular space] + tetradecenoate [extracellular space] -> PPi [cytosol] + H+ [cytosol] + AMP [cytosol] + Tetradecenoyl-CoA [cytosol] | several | 6.2.1.2, 6.2.1.3 | - | -
rxn08452_c0: fatty-acid-CoA ligase (hexadecanoate transport via vectoral Co-A coupling) | ATP [cytosol] + CoA [cytosol] + H+ [extracellular space] + Palmitate [extracellular space] -> PPi [cytosol] + 2 H+ [cytosol] + AMP [cytosol] + Palmitoyl-CoA [cytosol] | several | 6.2.1.2, 6.2.1.3 | - | -
rxn08453_c0: fatty-acid-CoA ligase (hexadecenoate transport via vectoral Co-A coupling) | ATP [cytosol] + CoA [cytosol] + H+ [extracellular space] + hexadecenoate [extracellular space] -> PPi [cytosol] + H+ [cytosol] + AMP [cytosol] + Hexadecenoyl-CoA [cytosol] | several | 6.2.1.2, 6.2.1.3 | - | -
rxn08454_c0: fatty-acid-CoA ligase (octadecanoate transport via vectoral Co-A coupling) | ATP [cytosol] + CoA [cytosol] + H+ [extracellular space] + ocdca [extracellular space] -> PPi [cytosol] + 2 H+ [cytosol] + AMP [cytosol] + strcoa [cytosol] | several | 6.2.1.2, 6.2.1.3 | - | -
rxn08455_c0: fatty-acid-CoA ligase (octadecenoate transport via vectoral Co-A coupling) | ATP [cytosol] + CoA [cytosol] + H+ [extracellular space] + octadecenoate [extracellular space] -> PPi [cytosol] + H+ [cytosol] + AMP [cytosol] + Octadecenoyl-CoA [cytosol] | several | 6.2.1.2, 6.2.1.3 | - | -
rxn08456_c0: fatty-acid-CoA ligase (hexanoate transport via vectoral Co-A coupling) | ATP [cytosol] + CoA [cytosol] + H+ [extracellular space] + Hexanoate [extracellular space] -> PPi [cytosol] + 2 H+ [cytosol] + AMP [cytosol] + Hexanoyl-CoA [cytosol] | several | 6.2.1.2, 6.2.1.3 | - | -
rxn08457_c0: fatty-acid-CoA ligase (octanoate transport via vectoral Co-A coupling) | ATP [cytosol] + CoA [cytosol] + H+ [extracellular space] + octanoate [extracellular space] -> PPi [cytosol] + 2 H+ [cytosol] + AMP [cytosol] + Octanoyl-CoA [cytosol] | several | 6.2.1.2, 6.2.1.3 | - | -
rxn09447_c0: fatty-acid--CoA ligase (octadecynoate) | ATP + CoA + octadecynoate -> PPi + AMP + Octadecynoyl-CoA | cytosol | 6.2.1.2, 6.2.1.3 | - | -
rxn09456_c0: fatty-acyl-ACP hydrolase | H2O + Octadecanoyl-ACP -> H+ + ACP + ocdca | cytosol | 3.1.2.14 | - | -
rxn10019_c0: fatty-acid--CoA ligase (Iso-C16:1) | ATP + CoA + Fatty acid (Iso-C16:1) <-> PPi + H+ + AMP + Iso-C16:1 CoA | cytosol | 6.2.1.2, 6.2.1.3 | - | -
rxn10020_c0: fatty-acid--CoA ligase (anteiso-C17:1) | ATP + CoA + Fatty acid (Anteiso-C17:1) <-> PPi + H+ + AMP + Anteiso-C17:1 CoA | cytosol | 6.2.1.2, 6.2.1.3 | - | -
rxn10021_c0: fatty-acid--CoA ligase (Iso-C17:1) | ATP + CoA + Fatty acid (Iso-C17:1) <-> PPi + H+ + AMP + Iso-C17:1 CoA | cytosol | 6.2.1.2, 6.2.1.3 | - | -
rxn10404_c0: fatty-acid--CoA ligase (Iso-C14:0) | ATP + CoA + fa1 -> PPi + AMP + Iso-C14:0 CoA | cytosol | 6.2.1.2, 6.2.1.3 | - | -
rxn10405_c0: fatty-acid--CoA ligase (anteiso-C15:0) | ATP + CoA + fa4 -> PPi + AMP + Anteiso-C15:0 CoA | cytosol | 6.2.1.2, 6.2.1.3 | - | -
rxn10406_c0: fatty-acid--CoA ligase (Iso-C15:0) | ATP + CoA + fa3 -> PPi + AMP + Iso-C15:0 CoA | cytosol | 6.2.1.2, 6.2.1.3 | - | -
rxn10407_c0: fatty-acid--CoA ligase (Iso-C16:0) | ATP + CoA + fa6 -> PPi + AMP + Iso-C16:0 CoA | cytosol | 6.2.1.2, 6.2.1.3 | - | -
rxn10409_c0: fatty-acid--CoA ligase (Iso-C17:0) | ATP + CoA + fa11 -> PPi + AMP + Iso-C17:0 CoA | cytosol | 6.2.1.2, 6.2.1.3 | - | -
rxn12282_c0: acyl coa transferase (c18:1(c9)) | ATP + CoA + Oleate -> PPi + H+ + AMP + cis-octadec-9-enoyl-coa | cytosol | 6.2.1.2, 6.2.1.3 | - | -
rxn13667_c0: b-ketoacyl synthetase (Iso-C14:0) | 12 H+ + 8 NADPH + 4 Malonyl-acyl-carrierprotein- + Iso-C6:0 ACP -> 4 H2O + 4 CO2 + 8 NADP + 4 ACP + Iso-C14:0 ACP | cytosol | 2.3.1.179, 2.3.1.41 | AP019716_1_2529 | -
rxn13668_c0: b-ketoacyl synthetase (Iso-C15:0) | 12 H+ + 8 NADPH + 4 Malonyl-acyl-carrierprotein- + Iso-C7:0 ACP -> 4 H2O + 4 CO2 + 8 NADP + 4 ACP + iso-C15:0 ACP | cytosol | 2.3.1.179, 2.3.1.41 | AP019716_1_2529 | -
rxn13669_c0: b-ketoacyl synthetase (C15:0) | 15 H+ + 10 NADPH + 5 Malonyl-acyl-carrierprotein- + Fatty Acid (n-C5:0 ACP) -> 5 H2O + 5 CO2 + 10 NADP + 5 ACP + pentadecanoyl-ACP (n-C15:0ACP) | cytosol | 2.3.1.179, 2.3.1.41 | AP019716_1_2529 | -
rxn13671_c0: b-ketoacyl synthetase (Iso-C16:0) | 15 H+ + 10 NADPH + 5 Malonyl-acyl-carrierprotein- + Iso-C6:0 ACP -> 5 H2O + 5 CO2 + 10 NADP + 5 ACP + Iso-C16:0 ACP | cytosol | 2.3.1.179, 2.3.1.41 | AP019716_1_2529 | -
rxn13673_c0: b-ketoacyl synthetase (C17:0) | 18 H+ + 12 NADPH + 6 Malonyl-acyl-carrierprotein- + Fatty Acid (n-C5:0 ACP) -> 6 H2O + 6 CO2 + 12 NADP + 6 ACP + heptadecanoyl-ACP (n-C17:0ACP) | cytosol | 2.3.1.179, 2.3.1.41 | AP019716_1_2529 | -